De Novo Triacylglycerol Biosynthesis TG(15:0/16:0/20:3(5Z,8Z,11Z)) (SMP0088795, PW089814)

Organism: Rattus norvegicus
Category: Metabolic
Propagated by homology from PW017861

Reactions and transport
1. NADH + Dihydroxyacetone phosphate + Hydrogen Ion => NAD + Glycerol 3-phosphate; catalysed by Glycerol-3-phosphate dehydrogenase [NAD(+)], cytoplasmic (Gpd1l)
2. Pentadecanoyl-CoA + Glycerol 3-phosphate => Coenzyme A + LPA(15:0/0:0); catalysed by Glycerol-3-phosphate acyltransferase 2, mitochondrial (Gpat2)
3. Transport: LPA(15:0/0:0) [Mitochondrial Outer Membrane] => LPA(15:0/0:0) [Endoplasmic Reticulum Membrane]
4. Palmityl-CoA + LPA(15:0/0:0) => Coenzyme A + PA(15:0/16:0); catalysed by 1-acylglycerol-3-phosphate O-acyltransferase 1
5. Water + PA(15:0/16:0) => DG(15:0/16:0/0:0) + Phosphate; catalysed by Lipin 2
6. DG(15:0/16:0/0:0) + Meadoyl-CoA => Coenzyme A + TG(15:0/16:0/20:3(5Z,8Z,11Z)); catalysed by Diacylglycerol O-acyltransferase (Dgat1)

Linked pathways
Glycolysis via Dihydroxyacetone phosphate

Proteins
Glycerol-3-phosphate dehydrogenase [NAD(+)] (Gpd1l, D3ZAP9); Glycerol-3-phosphate acyltransferase 2, mitochondrial (Gpat2, D3ZI76); 1-acylglycerol-3-phosphate O-acyltransferase 1; Lipin 2; Diacylglycerol O-acyltransferase 1 (Dgat1, Q9ERM3)

Metabolites
Coenzyme A; DG(15:0/16:0/0:0); Dihydroxyacetone phosphate; Glycerol 3-phosphate; Hydrogen Ion; LPA(15:0/0:0); Meadoyl-CoA; NAD; NADH; PA(15:0/16:0); Palmityl-CoA; Pentadecanoyl-CoA; Phosphate; TG(15:0/16:0/20:3(5Z,8Z,11Z)); Water

Summary
A triglyceride (TG, triacylglycerol, TAG, or triacylglyceride) is an ester derived from glycerol and three fatty acids. Triglycerides are the main constituents of body fat in humans and other animals, as well as vegetable fat. They are also present in the blood to enable the bidirectional transference of adipose fat and blood glucose from the liver, and are a major component of human skin oils (Wikipedia). De novo biosynthesis of triglycerides is also known as the phosphatidic acid pathway, and it is mainly associated with the liver and adipose tissue. All membrane-localized enzymes are coloured dark green in the image. First, dihydroxyacetone phosphate (or glycerone phosphate) from glycolysis is used by the cytosolic enzyme glycerol-3-phosphate dehydrogenase [NAD(+)] to synthesize sn-glycerol 3-phosphate. Second, the mitochondrial outer membrane enzyme glycerol-3-phosphate acyltransferase esterifies an acyl-group to the sn-1 position of sn-glycerol 3-phosphate to form 1-acyl-sn-glycerol 3-phosphate (lysophosphatidic acid or LPA). The next three steps are localized to the endoplasmic reticulum membrane. The enzyme 1-acyl-sn-glycerol-3-phosphate acyltransferase converts LPA into phosphatidic acid (1,2-diacyl-sn-glycerol 3-phosphate) by esterifying an acyl-group to the sn-2 position of the glycerol backbone. Next, magnesium-dependent phosphatidate phosphatase catalyzes the conversion of phosphatidic acid into diacylglycerol. Last, the enzyme diacylglycerol O-acyltransferase synthesizes triacylglycerol from diacylglycerol and a fatty acyl-CoA.